BPE_RA12 (Devlin-Moyer/macaw): Starch and sucrose metabolism
Organism: an organism or community that the file does not name
7 reactions and 5 genes.

reaction | equation | compartment | EC | gene rule | PMID
1,4-alpha-D-Glucan:1,4-alpha-D-glucan 6-alpha-D-(1,4-alpha-D-glucano)-transferase | Amylose <=> Starch | system | 2.4.1.18 | BP1328 | -
1,4-alpha-D-Glucan maltohydrolase | Starch <=> Maltose + Dextrin | system | 3.2.1.1, 3.2.1.2, 3.2.1.133 | BP1329 | -
Maltose alpha-D-glucosylmutase | Maltose <=> alpha,alpha-Trehalose | system | 5.4.99.16 | BP1329 | -
4-alpha-D-[(1->4)-alpha-D-glucano]trehalose glucanohydrolase (trehalose-producing) | H2O + 1-alpha-D-[(1->4)-alpha-D-Glucosyl](n-1)-alpha-D-glucopyranoside <=> alpha,alpha-Trehalose + Maltodextrin | system | 3.2.1.141 | BP1326 | -
maltodextrin 1-alpha-D-glucosylmutase | Maltodextrin <=> 1-alpha-D-[(1->4)-alpha-D-Glucosyl](n-1)-alpha-D-glucopyranoside | system | 5.4.99.15 | BP1323 | -
maltodextrin maltohydrolase | H2O + Maltodextrin <=> Maltose | system | 3.2.1.1, 3.2.1.2, 3.2.1.133 | BP1329 | -
alpha-D-glucose 1,6-phosphomutase | D-Glucose 1-phosphate <=> D-Glucose 6-phosphate | system | 5.4.2.2, 5.4.2.5 | BP3141 | -